Arginine and proline metabolism in Anaplasma marginale str. St. Maries
Subsystem of Anaplasma marginale str. St. Maries (ModelSEED/ProjectNotebooks), a genome-scale metabolic model of Anaplasma marginale str. St. Maries. It holds 9 reactions and 6 genes.
The model file names no subsystems; reactions are grouped by the subsystem or pathway that their identifiers have in BiGG, VMH, KEGG or MetaCyc, so a group may be only a fragment of its pathway.

- H+ + N-Acetyl-L-glutamate + ATP <=> n-acetylglutamyl-phosphate + ADP in the cytosol. ATP:N-acetyl-L-glutamate 5-phosphotransferase (EC 2.7.2.8), encoded by peg_160.
- 2-Oxoglutarate + N-Acetylornithine <=> 2-Acetamido-5-oxopentanoate + L-Glutamate in the cytosol. N2-Acetyl-L-ornithine:2-oxoglutarate aminotransferase (EC 2.6.1.11), encoded by peg_485.
- 2-Oxoglutarate + Ornithine <=> L-Glutamate + L-Glutamate5-semialdehyde in the cytosol. L-Ornithine:2-oxo-acid aminotransferase (EC 2.6.1.13), encoded by GAP.
- NAD + L-Glutamate5-semialdehyde + H2O <=> NADH + 2 H+ + L-Glutamate in the cytosol. L-Glutamate 5-semialdehyde:NAD+ oxidoreductase (EC 1.2.1.88, 1.5.1.12), encoded by peg_399 and peg_351.
- L-Glutamate5-semialdehyde => H+ + 1-Pyrroline-5-carboxylate + H2O in the cytosol. L-glutamate 5-semialdehyde dehydratase (spontaneous), spontaneous (no gene).
- FAD + L-Proline <=> FADH2 + 1-Pyrroline-5-carboxylate in the cytosol. Proline dehydrogenase (EC 1.5.99.8), encoded by peg_399 and peg_351.
- H2O + L-Arginine <=> Ornithine + Urea in the cytosol. L-Arginine amidinohydrolase (EC 3.5.3.1), encoded by GAP.
- Carbamoylphosphate + Ornithine => Phosphate + 2 H+ + Citrulline in the cytosol. Carbamoyl-phosphate:L-ornithine carbamoyltransferase (EC 2.1.3.3), encoded by peg_864.
- trans-4-Hydroxy-L-proline + FAD <=> FADH2 + 3-Hydroxy-L-1-pyrroline-5-carboxylate in the cytosol. trans-4-Hydroxy-L-proline:NAD+ oxidoreductase (EC 1.5.-.-), encoded by peg_399 and peg_351.

Genes: peg_160, peg_485, GAP, peg_399, peg_351, peg_864